One subsystem of v4.1.2 (Halion1/dFBA-Y.lipo), a genome-scale metabolic model of Yarrowia lipolytica: 401 reactions and 246 genes (part 1 of 4).

1. 2-dehydropantoate 2-reductase, EC 1.1.1.169
   H+ + NADPH + 2-dehydropantoate → (R)-pantoate + NADP(+)  (cytoplasm)
   Genes: YALI0F20900g
   Note: Reaction curated in iYali4.0

2. pantothenate synthase, EC 6.3.2.1
   (R)-pantoate + ATP + beta-alanine → (R)-pantothenate + AMP + diphosphate + H+  (cytoplasm)
   Genes: YALI0B06006g
   Note: Reaction included due to orthology and bidirectional BLAST with S. cerevisiae gene, added by getModelFromHomology

3. aldehyde dehydrogenase (acetaldehyde, NADP), EC 1.2.1.4
   acetaldehyde + H2O + NADP(+) → acetate + 2 H+ + NADPH  (cytoplasm)
   Genes: YALI0C03025g or YALI0D07942g or YALI0E00264g or YALI0F04444g
   Evidence: PMID 15256563
   Note: Reaction included due to orthology with S. cerevisiae gene, added by getModelFromHomology

4. acetyl-CoA synthetase, EC 6.2.1.1
   acetate + ATP + CoA → acetyl-CoA + AMP + diphosphate  (cytoplasm)
   Genes: YALI0F05962g
   Evidence: PMID 8910545
   Note: Reaction included due to bidirectional BLAST with S. cerevisiae gene, added by getModelFromHomology

5. 2-isopropylmalate synthase, EC 2.3.3.13
   3-methyl-2-oxobutanoate + acetyl-CoA + H2O → 2-isopropylmalate + CoA + H+  (cytoplasm)
   Genes: YALI0B07447g
   Evidence: PMID 6090272
   Note: Reaction included due to bidirectional BLAST with S. cerevisiae gene, added by getModelFromHomology

6. 2-isopropylmalate hydratase, EC 4.2.1.33
   2-isopropylmaleic acid + H2O ⇌ 2-isopropylmalate  (cytoplasm)
   Genes: YALI0B01364g
   Evidence: PMID 3071717
   Note: Reaction included due to orthology and bidirectional BLAST with S. cerevisiae gene, added by getModelFromHomology

7. acetyl-CoA C-acetyltransferase, EC 2.3.1.9
   2 acetyl-CoA → acetoacetyl-CoA + CoA  (cytoplasm)
   Genes: YALI0B08536g or YALI0E11099g

8. hydroxymethylglutaryl CoA synthase, EC 2.3.3.10
   acetoacetyl-CoA + acetyl-CoA + H2O → 3-hydroxy-3-methylglutaryl-CoA + CoA + H+  (cytoplasm)
   Genes: YALI0F30481g
   Note: Reaction included due to orthology and bidirectional BLAST with S. cerevisiae gene, added by getModelFromHomology

9. hydroxymethylglutaryl CoA reductase, EC 1.1.1.34
   3-hydroxy-3-methylglutaryl-CoA + 2 H+ + 2 NADPH → (R)-mevalonate + CoA + 2 NADP(+)  (cytoplasm)
   Genes: YALI0E04807g
   Note: Reaction included due to orthology and bidirectional BLAST with S. cerevisiae gene, added by getModelFromHomology

10. mevalonate kinase (atp), EC 2.7.1.36
   (R)-mevalonate + ATP → (R)-5-phosphomevalonic acid + ADP + H+  (cytoplasm)
   Genes: YALI0B16038g
   Note: Reaction included due to orthology with S. cerevisiae gene, added by getModelFromHomology

11. phosphomevalonate kinase, EC 2.7.4.2
   (R)-5-phosphomevalonic acid + ATP → (R)-5-diphosphomevalonic acid + ADP  (cytoplasm)
   Genes: YALI0E06193g
   Note: Reaction included due to orthology and bidirectional BLAST with S. cerevisiae gene, added by getModelFromHomology

12. mevalonate pyrophoshate decarboxylase, EC 4.1.1.33
   (R)-5-diphosphomevalonic acid + ATP → ADP + CO2 + isopentenyl diphosphate + phosphate  (cytoplasm)
   Genes: YALI0F05632g
   Note: Reaction included due to orthology and bidirectional BLAST with S. cerevisiae gene, added by getModelFromHomology

13. dimethylallyltranstransferase, EC 2.5.1.1, 2.5.1.10
   isopentenyl diphosphate + prenyl diphosphate → diphosphate + geranyl diphosphate  (cytoplasm)
   Genes: YALI0E05753g
   Note: Reaction included due to orthology and bidirectional BLAST with S. cerevisiae gene, added by getModelFromHomology

14. geranyltranstransferase, EC 2.5.1.1, 2.5.1.10
   geranyl diphosphate + isopentenyl diphosphate → farnesyl diphosphate + diphosphate  (cytoplasm)
   Genes: YALI0E05753g
   Note: Reaction included due to orthology and bidirectional BLAST with S. cerevisiae gene, added by getModelFromHomology

15. farnesyltranstransferase, EC 2.5.1.-, 2.5.1.1, 2.5.1.10, 2.5.1.29
   farnesyl diphosphate + isopentenyl diphosphate → geranylgeranyl diphosphate + diphosphate  (cytoplasm)
   Genes: YALI0D17050g
   Evidence: PMID 7665600
   Note: Reaction included due to orthology and bidirectional BLAST with S. cerevisiae gene, added by getModelFromHomology

16. squalene synthase, EC 2.5.1.21
   2 farnesyl diphosphate + H+ + NADPH → 2 diphosphate + NADP(+) + squalene  (cytoplasm)
   Genes: YALI0A10076g
   Note: Reaction included due to orthology and bidirectional BLAST with S. cerevisiae gene, added by getModelFromHomology

17. aldehyde dehydrogenase (indole-3-acetaldehyde, NADP), EC 1.2.1.4
   H2O + indol-3-ylacetaldehyde + NADP(+) → 2 H+ + indole-3-acetate + NADPH  (cytoplasm)
   Genes: YALI0C03025g or YALI0D07942g or YALI0E00264g or YALI0F04444g
   Note: Reaction included due to orthology with S. cerevisiae gene, added by getModelFromHomology

18. glucose 6-phosphate dehydrogenase, EC 1.1.1.49
   D-glucose 6-phosphate + NADP(+) → 6-O-phosphono-D-glucono-1,5-lactone + H+ + NADPH  (cytoplasm)
   Genes: YALI0E22649g
   Evidence: PMID 2269430
   Note: Reaction included due to orthology and bidirectional BLAST with S. cerevisiae gene, added by getModelFromHomology

19. 6-phosphogluconolactonase, EC 3.1.1.31
   6-O-phosphono-D-glucono-1,5-lactone + H2O → 6-phospho-D-gluconate + H+  (cytoplasm)
   Genes: YALI0C19085g or YALI0E11671g
   Evidence: PMID 14454532

20. phosphogluconate dehydrogenase, EC 1.1.1.44
   6-phospho-D-gluconate + NADP(+) → CO2 + D-ribulose 5-phosphate + NADPH  (cytoplasm)
   Genes: YALI0B15598g
   Evidence: PMID 24626
   Note: Reaction included due to orthology and bidirectional BLAST with S. cerevisiae gene, added by getModelFromHomology

21. 3,4-dihydroxy-2-butanone-4-phosphate synthase, EC 4.1.99.12
   D-ribulose 5-phosphate → 2-hydroxy-3-oxobutyl phosphate + formate + H+  (cytoplasm)
   Genes: YALI0B08965g
   Evidence: PMID 12595523
   Note: Reaction included due to orthology and bidirectional BLAST with S. cerevisiae gene, added by getModelFromHomology

22. riboflavin synthase, EC 2.5.1.78
   2-hydroxy-3-oxobutyl phosphate + 5-amino-6-(D-ribitylamino)uracil → 6,7-dimethyl-8-(1-D-ribityl)lumazine + 2 H2O + phosphate  (cytoplasm)
   Genes: YALI0A12045g
   Note: Reaction included due to orthology with S. cerevisiae gene, added by getModelFromHomology

23. riboflavin synthase, EC 2.5.1.9
   2 6,7-dimethyl-8-(1-D-ribityl)lumazine → 5-amino-6-(D-ribitylamino)uracil + riboflavin  (cytoplasm)
   Genes: YALI0C01111g
   Note: Reaction included due to orthology and bidirectional BLAST with S. cerevisiae gene, added by getModelFromHomology

24. riboflavin kinase, EC 2.7.1.26
   ATP + riboflavin → ADP + FMN + H+  (cytoplasm)
   Genes: YALI0B01826g
   Note: Reaction included due to orthology with S. cerevisiae gene, added by getModelFromHomology

25. FMN adenylyltransferase, EC 2.7.7.2
   ATP + FMN + H+ → diphosphate + FAD  (cytoplasm)
   Genes: YALI0D25564g
   Note: Reaction included due to orthology with S. cerevisiae gene, added by getModelFromHomology

26. ribose-5-phosphate isomerase, EC 5.3.1.6
   D-ribulose 5-phosphate ⇌ ribose-5-phosphate  (cytoplasm)
   Genes: YALI0B06941g
   Evidence: PMID 9763699
   Note: Reaction included due to bidirectional BLAST with S. cerevisiae gene, added by getModelFromHomology

27. phosphopentomutase, EC 5.4.2.2, 5.4.2.7
   alpha-D-ribose 1-phosphate ⇌ ribose-5-phosphate  (cytoplasm)
   Genes: YALI0E02090g or YALI0E02244g
   Note: Reaction included due to orthology and bidirectional BLAST with S. cerevisiae gene, added by getModelFromHomology

28. phosphoribosylpyrophosphate synthetase, EC 2.7.6.1
   ATP + ribose-5-phosphate → AMP + H+ + PRPP  (cytoplasm)
   Genes: (YALI0E32351g and YALI0B00836g) or (YALI0F25047g and YALI0B13552g)
   Evidence: PMID 10212224
   Note: Reaction included due to orthology and bidirectional BLAST with S. cerevisiae gene, added by getModelFromHomology, manual curated grRules

29. anthranilate phosphoribosyltransferase, EC 2.4.2.18
   anthranilate + PRPP → diphosphate + N-(5-phospho-beta-D-ribosyl)anthranilate  (cytoplasm)
   Genes: YALI0D27170g
   Note: Reaction included due to orthology and bidirectional BLAST with S. cerevisiae gene, added by getModelFromHomology

30. phosphoribosylanthranilate isomerase, EC 5.3.1.24
   N-(5-phospho-beta-D-ribosyl)anthranilate → 1-(2-carboxyphenylamino)-1-deoxy-D-ribulose 5-phosphate  (cytoplasm)
   Genes: YALI0B07667g
   Evidence: PMID 348687
   Note: Reaction included due to bidirectional BLAST with S. cerevisiae gene, added by getModelFromHomology

31. indole-3-glycerol-phosphate synthase, EC 4.1.1.48, 4.1.3.27
   1-(2-carboxyphenylamino)-1-deoxy-D-ribulose 5-phosphate + H+ → 1-C-(indol-3-yl)glycerol 3-phosphate + CO2 + H2O  (cytoplasm)
   Genes: YALI0D11110g
   Evidence: PMID 6323449
   Note: Reaction included due to orthology and bidirectional BLAST with S. cerevisiae gene, added by getModelFromHomology

32. tryptophan synthase (indoleglycerol phosphate), EC 4.2.1.20
   1-C-(indol-3-yl)glycerol 3-phosphate + L-serine → glyceraldehyde 3-phosphate + H2O + L-tryptophan  (cytoplasm)
   Genes: YALI0F24893g
   Evidence: PMID 6342605
   Note: Reaction included due to orthology and bidirectional BLAST with S. cerevisiae gene, added by getModelFromHomology

33. fructose-bisphosphate aldolase, EC 4.1.2.13
   D-fructose 1,6-bisphosphate ⇌ dihydroxyacetone phosphate + glyceraldehyde 3-phosphate  (cytoplasm)
   Genes: YALI0E26004g
   Evidence: PMID 8435847
   Note: Reaction included due to orthology and bidirectional BLAST with S. cerevisiae gene, added by getModelFromHomology

34. D-fructose 1-phosphate D-glyceraldehyde-3-phosphate-lyase, EC 4.1.2.13
   D-fructose 1-phosphate ⇌ D-glyceraldehyde + dihydroxyacetone phosphate  (cytoplasm)
   Genes: YALI0E26004g
   Note: Reaction included due to orthology and bidirectional BLAST with S. cerevisiae gene, added by getModelFromHomology

35. glycerol-3-phosphate dehydrogenase (NAD), EC 1.1.1.8
   dihydroxyacetone phosphate + H+ + NADH → glycerol 3-phosphate + NAD  (cytoplasm)
   Genes: YALI0B02948g
   Evidence: PMID 8196651
   Note: Reaction included due to orthology and bidirectional BLAST with S. cerevisiae gene, added by getModelFromHomology

36. sedoheptulose 1,7-bisphosphate D-glyceraldehyde-3-phosphate-lyase, EC 4.1.2.13
   sedoheptulose 1,7-bisphosphate ⇌ D-erythrose 4-phosphate + dihydroxyacetone phosphate  (cytoplasm)
   Genes: YALI0E26004g
   Note: Reaction included due to orthology and bidirectional BLAST with S. cerevisiae gene, added by getModelFromHomology

37. 3-deoxy-D-arabino-heptulosonate 7-phosphate synthetase, EC 2.5.1.54
   D-erythrose 4-phosphate + H2O + phosphoenolpyruvate → 7-phospho-2-dehydro-3-deoxy-D-arabino-heptonic acid + phosphate  (cytoplasm)
   Genes: YALI0B20020g or YALI0C06952g
   Evidence: PMID 2880280
   Note: Reaction included due to orthology and bidirectional BLAST with S. cerevisiae gene, added by getModelFromHomology

38. 3-dehydroquinate synthase, EC 1.1.1.25, 2.5.1.19, 2.7.1.71, 4.2.1.10, 4.2.3.4
   7-phospho-2-dehydro-3-deoxy-D-arabino-heptonic acid → 3-dehydroquinate + phosphate  (cytoplasm)
   Genes: YALI0F12639g
   Evidence: PMID 6355828
   Note: Reaction included due to orthology and bidirectional BLAST with S. cerevisiae gene, added by getModelFromHomology

39. 3-dehydroquinate dehydratase, EC 1.1.1.25, 2.5.1.19, 2.7.1.71, 4.2.1.10, 4.2.3.4
   3-dehydroquinate → 3-dehydroshikimate + H2O  (cytoplasm)
   Genes: YALI0F12639g
   Note: Reaction included due to orthology and bidirectional BLAST with S. cerevisiae gene, added by getModelFromHomology

40. shikimate dehydrogenase, EC 1.1.1.25, 2.5.1.19, 2.7.1.71, 4.2.1.10, 4.2.3.4
   3-dehydroshikimate + H+ + NADPH → NADP(+) + shikimate  (cytoplasm)
   Genes: YALI0F12639g
   Evidence: PMID 6355828
   Note: Reaction included due to orthology and bidirectional BLAST with S. cerevisiae gene, added by getModelFromHomology

41. isocitrate dehydrogenase (NADP), EC 1.1.1.42
   isocitrate + NADP(+) → 2-oxoglutarate + CO2 + NADPH  (cytoplasm)
   Genes: YALI0F04095g
   Evidence: PMID 9175438
   Note: Reaction included due to orthology and bidirectional BLAST with S. cerevisiae gene, added by getModelFromHomology

42. 2-aminoadipate transaminase, EC 2.6.1.39, 2.6.1.57, 2.6.1.7
   2-oxoadipic acid + L-glutamate ⇌ 2-oxoglutarate + L-2-aminoadipate  (cytoplasm)
   Genes: YALI0E08360g or YALI0E20977g or YALI0E28787g
   Evidence: PMID 10714900, 19342587
   Note: Reaction included due to orthology and bidirectional BLAST with S. cerevisiae gene, added by getModelFromHomology

43. aspartate transaminase, EC 2.6.1.1
   2-oxoglutarate + L-aspartate ⇌ L-glutamate + oxaloacetate  (cytoplasm)
   Genes: YALI0B02178g or YALI0F29337g
   Evidence: PMID 1859361
   Note: Reaction included due to bidirectional BLAST with S. cerevisiae gene, added by getModelFromHomology

44. glutamate decarboxylase, EC 4.1.1.15
   H+ + L-glutamate → CO2 + gamma-aminobutyrate  (cytoplasm)
   Genes: YALI0F08415g
   Evidence: PMID 11031268
   Note: Reaction included due to orthology and bidirectional BLAST with S. cerevisiae gene, added by getModelFromHomology

45. glutamyl-tRNA synthetase, EC 6.1.1.17
   ATP + L-glutamate + tRNA(Glu) → AMP + diphosphate + Glu-tRNA(Glu)  (cytoplasm)
   Genes: YALI0E28468g
   Note: Reaction included due to orthology and bidirectional BLAST with S. cerevisiae gene, added by getModelFromHomology

46. histidinol-phosphate transaminase, EC 2.6.1.9
   3-(imidazol-4-yl)-2-oxopropyl dihydrogen phosphate + L-glutamate → 2-oxoglutarate + L-histidinol phosphate  (cytoplasm)
   Genes: YALI0E01254g
   Note: Reaction included due to orthology and bidirectional BLAST with S. cerevisiae gene, added by getModelFromHomology

47. glutamate synthase (NADH2), EC 1.4.1.14
   2-oxoglutarate + H+ + L-glutamine + NADH → 2 L-glutamate + NAD  (cytoplasm)
   Genes: YALI0B19998g
   Evidence: PMID 9657994
   Note: Reaction included due to orthology and bidirectional BLAST with S. cerevisiae gene, added by getModelFromHomology

48. isoleucine transaminase, EC 2.6.1.42
   2-oxoglutarate + L-isoleucine ⇌ (S)-3-methyl-2-oxopentanoate + L-glutamate  (cytoplasm)
   Genes: YALI0F19910g
   Evidence: PMID 8798704
   Note: Reaction included due to orthology and bidirectional BLAST with S. cerevisiae gene, added by getModelFromHomology

49. 3-methyl-2-oxopentanoate decarboxylase, EC 4.1.1.-, 4.1.1.1, 4.1.1.43, 4.1.1.74
   (S)-3-methyl-2-oxopentanoate + H+ → 2-methylbutanal + CO2  (cytoplasm)
   Genes: YALI0D06930g or YALI0D10131g
   Evidence: PMID 12902239

50. aldehyde dehydrogenase (2-methylbutanol, NAD), EC 1.1.1.-, 1.1.1.1, 1.1.1.284
   2-methylbutanal + H+ + NADH → 2-methylbutanol + NAD  (cytoplasm)
   Genes: YALI0A15147g or YALI0A16379g or YALI0D25630g or YALI0E07766g or YALI0E17787g or YALI0F09603g
   Evidence: PMID 12702265
   Note: Reaction included due to orthology with S. cerevisiae gene, added by getModelFromHomology

51. aldehyde dehydrogenase (2-methylbutanol, NADP), EC 1.1.1.-, 1.1.1.2
   2-methylbutanal + H+ + NADPH → 2-methylbutanol + NADP(+)  (cytoplasm)
   Genes: YALI0A15906g or YALI0B07117g or YALI0B21780g or YALI0C09119g or YALI0C13508g or YALI0D04092g or YALI0E18348g or YALI0F06974g or YALI0F18590g
   Evidence: PMID 12210903, 12423374
   Note: Reaction included due to bidirectional BLAST with S. cerevisiae gene, added by getModelFromHomology

52. prephenate dehydrogenase (NADP), EC 1.3.1.13
   NADP(+) + prephenate → 3-(4-hydroxyphenyl)pyruvate + CO2 + NADPH  (cytoplasm)
   Genes: YALI0F17644g
   Evidence: PMID 2697638
   Note: Reaction included due to orthology and bidirectional BLAST with S. cerevisiae gene, added by getModelFromHomology

53. tyrosine transaminase, EC 2.6.1.39, 2.6.1.57
   3-(4-hydroxyphenyl)pyruvate + L-glutamate ⇌ 2-oxoglutarate + L-tyrosine  (cytoplasm)
   Genes: YALI0E20977g
   Evidence: PMID 9491082, 9491083
   Note: Reaction included due to orthology and bidirectional BLAST with S. cerevisiae gene, added by getModelFromHomology

54. L-erythro-4-hydroxyglutamate:2-oxoglutarate aminotransferase, EC 2.6.1.1
   2-oxoglutarate + erythro-4-hydroxy-L-glutamic acid → L-glutamate + 4-hydroxy-2-oxoglutarate  (cytoplasm)
   Genes: YALI0B02178g or YALI0F29337g
   Note: Reaction included due to bidirectional BLAST with S. cerevisiae gene, added by getModelFromHomology

55. leucine transaminase, EC 2.6.1.42
   2-oxoglutarate + L-leucine ⇌ 4-methyl-2-oxopentanoate + L-glutamate  (cytoplasm)
   Genes: YALI0F19910g
   Evidence: PMID 9748245
   Note: Reaction included due to orthology and bidirectional BLAST with S. cerevisiae gene, added by getModelFromHomology

56. 4-methyl-2-oxopentanoate decarboxylase, EC 4.1.1.-
   4-methyl-2-oxopentanoate + H+ → 3-methylbutanal + CO2  (cytoplasm)
   Genes: YALI0D10131g
   Evidence: PMID 12902239
   Note: Reaction included due to bidirectional BLAST with S. cerevisiae gene, added by getModelFromHomology

57. aldehyde dehydrogenase (isoamyl alcohol, NAD), EC 1.1.1.-, 1.1.1.1, 1.1.1.284
   3-methylbutanal + H+ + NADH → isoamylol + NAD  (cytoplasm)
   Genes: YALI0A15147g or YALI0A16379g or YALI0D25630g or YALI0E07766g or YALI0E17787g or YALI0F09603g
   Evidence: PMID 12702265
   Note: Reaction included due to orthology with S. cerevisiae gene, added by getModelFromHomology

58. phenylalanine transaminase, EC 2.6.1.39, 2.6.1.57
   2-oxoglutarate + L-phenylalanine ⇌ keto-phenylpyruvate + L-glutamate  (cytoplasm)
   Genes: YALI0E20977g
   Evidence: PMID 9491082, 9491083
   Note: Reaction included due to orthology and bidirectional BLAST with S. cerevisiae gene, added by getModelFromHomology

59. phenylalanine transaminase, EC 2.6.1.57, 2.6.1.7
   L-phenylalanine + pyruvate ⇌ keto-phenylpyruvate + L-alanine  (cytoplasm)
   Genes: YALI0C05258g
   Evidence: PMID 9491082, 9491083
   Note: Reaction included due to orthology with S. cerevisiae gene, added by getModelFromHomology

60. tryptophan transaminase, EC 2.6.1.57, 2.6.1.7
   keto-phenylpyruvate + L-tryptophan → indole-3-pyruvate + L-phenylalanine  (cytoplasm)
   Genes: YALI0C05258g
   Evidence: PMID 9491082, 9491083
   Note: Reaction included due to orthology with S. cerevisiae gene, added by getModelFromHomology

61. indole-3-pyruvate decarboxylase, EC 4.1.1.-, 4.1.1.1, 4.1.1.43, 4.1.1.74
   H+ + indole-3-pyruvate → CO2 + indol-3-ylacetaldehyde  (cytoplasm)
   Genes: YALI0D06930g or YALI0D10131g
   Evidence: PMID 12902239

62. aldehyde dehydrogenase (tryptophol, NAD), EC 1.1.1.-, 1.1.1.1, 1.1.1.284
   H+ + indol-3-ylacetaldehyde + NADH → NAD + tryptophol  (cytoplasm)
   Genes: YALI0A15147g or YALI0A16379g or YALI0D25630g or YALI0E07766g or YALI0E17787g or YALI0F09603g
   Evidence: PMID 12702265
   Note: Reaction included due to orthology with S. cerevisiae gene, added by getModelFromHomology

63. alanine glyoxylate aminotransferase, EC 2.6.1.44
   glyoxylate + L-alanine → L-glycine + pyruvate  (cytoplasm)
   Genes: YALI0E16643g
   Note: Reaction included due to bidirectional BLAST with S. cerevisiae gene, added by getModelFromHomology

64. glycine hydroxymethyltransferase, EC 2.1.2.1
   L-serine + THF ⇌ 5,10-methylenetetrahydrofolate + H2O + L-glycine  (cytoplasm)
   Genes: YALI0D22484g or YALI0E16346g
   Evidence: PMID 8852837

65. phosphoribosylglycinamidine synthetase, EC 6.3.3.1, 6.3.4.13
   5-phosphoribosylamine + ATP + L-glycine → 5-phospho-ribosyl-glycineamide + ADP + H+ + phosphate  (cytoplasm)
   Genes: YALI0F21010g
   Note: Reaction included due to orthology and bidirectional BLAST with S. cerevisiae gene, added by getModelFromHomology

66. glycinamide ribotide transformylase, EC 2.1.2.2
   10-formyl-THF + 5-phospho-ribosyl-glycineamide → 5'-phosphoribosyl-N-formylglycineamide + H+ + THF  (cytoplasm)
   Genes: YALI0D03069g
   Note: Reaction included due to orthology and bidirectional BLAST with S. cerevisiae gene, added by getModelFromHomology

67. 5'-phosphoribosylformyl glycinamidine synthetase, EC 6.3.5.3
   5'-phosphoribosyl-N-formylglycineamide + ATP + H2O + L-glutamine → 5'-phosphoribosyl-N-formylglycineamidine + ADP + H+ + L-glutamate + phosphate  (cytoplasm)
   Genes: YALI0F30019g
   Note: Reaction included due to orthology and bidirectional BLAST with S. cerevisiae gene, added by getModelFromHomology

68. phopshoribosylaminoimidazole synthetase, EC 6.3.3.1, 6.3.4.13
   5'-phosphoribosyl-N-formylglycineamidine + ATP → 5'-phosphoribosyl-5-aminoimidazole + ADP + 2 H+ + phosphate  (cytoplasm)
   Genes: YALI0F21010g
   Note: Reaction included due to orthology and bidirectional BLAST with S. cerevisiae gene, added by getModelFromHomology

69. phosphoribosylaminoimidazole-carboxylase, EC 4.1.1.21
   5'-phosphoribosyl-5-aminoimidazole + ATP + CO2 + H2O → ADP + H+ + phosphate + phosphoribosyl-carboxy-aminoimidazole  (cytoplasm)
   Genes: YALI0B23188g
   Note: Reaction included due to orthology and bidirectional BLAST with S. cerevisiae gene, added by getModelFromHomology

70. phosphoribosyl amino imidazolesuccinocarbozamide synthetase, EC 6.3.2.6
   ATP + L-aspartate + phosphoribosyl-carboxy-aminoimidazole → 5'-phosphoribosyl-4-(N-succinocarboxamide)-5-aminoimidazole + ADP + H+ + phosphate  (cytoplasm)
   Genes: YALI0E33033g
   Note: Reaction included due to orthology and bidirectional BLAST with S. cerevisiae gene, added by getModelFromHomology

71. adenylosuccinate lyase (AICAR), EC 4.3.2.2
   5'-phosphoribosyl-4-(N-succinocarboxamide)-5-aminoimidazole → AICAR + fumarate  (cytoplasm)
   Genes: YALI0B17402g
   Note: Reaction included due to orthology and bidirectional BLAST with S. cerevisiae gene, added by getModelFromHomology

72. phosphoribosylaminoimidazolecarboxamide formyltransferase, EC 2.1.2.3, 3.5.4.10
   10-formyl-THF + AICAR ⇌ phosphoribosyl-formamido-carboxamide + THF  (cytoplasm)
   Genes: YALI0D24409g
   Note: Reaction included due to orthology and bidirectional BLAST with S. cerevisiae gene, added by getModelFromHomology

73. inosine monophosphate cyclohydrolase, EC 2.1.2.3, 3.5.4.10
   phosphoribosyl-formamido-carboxamide ⇌ H2O + IMP  (cytoplasm)
   Genes: YALI0D24409g
   Note: Reaction included due to orthology and bidirectional BLAST with S. cerevisiae gene, added by getModelFromHomology

74. IMP dehydrogenase, EC 1.1.1.205
   H2O + IMP + NAD → H+ + NADH + xanthosine-5-phosphate  (cytoplasm)
   Genes: YALI0D21530g
   Evidence: PMID 11003640
   Note: Reaction included due to orthology and bidirectional BLAST with S. cerevisiae gene, added by getModelFromHomology

75. adenylosuccinate lyase, EC 4.3.2.2
   adenylo-succinate ⇌ AMP + fumarate  (cytoplasm)
   Genes: YALI0B17402g
   Note: Reaction included due to orthology and bidirectional BLAST with S. cerevisiae gene, added by getModelFromHomology

76. argininosuccinate lyase, EC 4.3.2.1
   (N(omega)-L-arginino)succinic acid ⇌ fumarate + L-arginine  (cytoplasm)
   Genes: YALI0D26367g
   Note: Reaction included due to orthology and bidirectional BLAST with S. cerevisiae gene, added by getModelFromHomology

77. fumarase, cytoplasmic, EC 4.2.1.2
   fumarate + H2O ⇌ (S)-malate  (cytoplasm)
   Genes: YALI0C06776g
   Evidence: PMID 11585823, 20231875
   Note: Reaction included due to orthology and bidirectional BLAST with S. cerevisiae gene, added by getModelFromHomology

78. malate dehydrogenase, cytoplasmic, EC 1.1.1.37
   (S)-malate + NAD ⇌ H+ + NADH + oxaloacetate  (cytoplasm)
   Genes: YALI0E14190g
   Evidence: PMID 11914276
   Note: Reaction included due to bidirectional BLAST with S. cerevisiae gene, added by getModelFromHomology

79. phosphoenolpyruvate carboxykinase, EC 4.1.1.49
   ATP + oxaloacetate → ADP + CO2 + phosphoenolpyruvate  (cytoplasm)
   Genes: YALI0C16995g
   Note: Reaction included due to orthology and bidirectional BLAST with S. cerevisiae gene, added by getModelFromHomology

80. 3-phosphoshikimate 1-carboxyvinyltransferase, EC 1.1.1.25, 2.5.1.19, 2.7.1.71, 4.2.1.10, 4.2.3.4
   3-phosphoshikimic acid + phosphoenolpyruvate → 5-O-(1-carboxyvinyl)-3-phosphoshikimic acid + phosphate  (cytoplasm)
   Genes: YALI0F12639g
   Evidence: PMID 6355828
   Note: Reaction included due to orthology and bidirectional BLAST with S. cerevisiae gene, added by getModelFromHomology

81. chorismate synthase, EC 4.2.3.5
   5-O-(1-carboxyvinyl)-3-phosphoshikimic acid → chorismate + phosphate  (cytoplasm)
   Genes: YALI0D17930g
   Evidence: PMID 8971708
   Note: Reaction included due to orthology and bidirectional BLAST with S. cerevisiae gene, added by getModelFromHomology

82. anthranilate synthase, EC 4.1.3.27
   chorismate + L-glutamine → anthranilate + H+ + L-glutamate + pyruvate  (cytoplasm)
   Genes: YALI0E14751g and YALI0D11110g
   Evidence: PMID 8001582
   Note: Reaction included due to orthology and bidirectional BLAST with S. cerevisiae gene, added by getModelFromHomology

83. saccharopine dehydrogenase (NADP, L-glutamate forming), EC 1.5.1.10
   H+ + L-allysine + L-glutamate + NADPH → H2O + L-saccharopine + NADP(+)  (cytoplasm)
   Genes: YALI0D22891g
   Evidence: PMID 3123231
   Note: Reaction included due to orthology and bidirectional BLAST with S. cerevisiae gene, added by getModelFromHomology

84. saccharopine dehydrogenase (NAD, L-lysine forming), EC 1.5.1.7
   H2O + L-saccharopine + NAD → 2-oxoglutarate + H+ + L-lysine + NADH  (cytoplasm)
   Genes: YALI0B15444g
   Evidence: PMID 3928261
   Note: Reaction included due to orthology and bidirectional BLAST with S. cerevisiae gene, added by getModelFromHomology

85. ornithine transaminase, EC 2.6.1.13
   2-oxoglutarate + ornithine → L-glutamate + L-glutamic 5-semialdehyde  (cytoplasm)
   Genes: YALI0C04433g
   Note: Reaction included due to orthology and bidirectional BLAST with S. cerevisiae gene, added by getModelFromHomology

86. valine transaminase, EC 2.6.1.42
   2-oxoglutarate + L-valine ⇌ 3-methyl-2-oxobutanoate + L-glutamate  (cytoplasm)
   Genes: YALI0F19910g
   Evidence: PMID 9748245
   Note: Reaction included due to orthology and bidirectional BLAST with S. cerevisiae gene, added by getModelFromHomology

87. 3-methyl-2-oxobutanoate decarboxylase, EC 4.1.1.-, 4.1.1.1, 4.1.1.43, 4.1.1.74
   3-methyl-2-oxobutanoate + H+ → CO2 + isobutyraldehyde  (cytoplasm)
   Genes: YALI0D06930g or YALI0D10131g
   Evidence: PMID 12902239

88. aldehyde dehydrogenase (isobutyl alcohol, NAD), EC 1.1.1.-, 1.1.1.1, 1.1.1.284
   H+ + isobutyraldehyde + NADH → isobutanol + NAD  (cytoplasm)
   Genes: YALI0A15147g or YALI0A16379g or YALI0D25630g or YALI0E07766g or YALI0E17787g or YALI0F09603g
   Evidence: PMID 12702265
   Note: Reaction included due to orthology with S. cerevisiae gene, added by getModelFromHomology

89. tryptophan transaminase, EC 2.6.1.39, 2.6.1.57
   2-oxoglutarate + L-tryptophan → indole-3-pyruvate + L-glutamate  (cytoplasm)
   Genes: YALI0E20977g
   Evidence: PMID 9491082, 9491083
   Note: Reaction included due to orthology and bidirectional BLAST with S. cerevisiae gene, added by getModelFromHomology

90. pyruvate decarboxylase, EC 4.1.1.-, 4.1.1.1, 4.1.1.43, 4.1.1.74
   H+ + pyruvate → acetaldehyde + CO2  (cytoplasm)
   Genes: YALI0D06930g or YALI0D10131g

91. acetaldehyde condensation, EC 4.1.1.-, 4.1.1.1, 4.1.1.43, 4.1.1.74
   2 acetaldehyde → (R)-acetoin  (cytoplasm)
   Genes: YALI0D06930g or YALI0D10131g
   Evidence: PMID 12902239

92. pyruvate decarboxylase (acetoin-forming), EC 4.1.1.-, 4.1.1.1, 4.1.1.43, 4.1.1.74
   acetaldehyde + H+ + pyruvate → (R)-acetoin + CO2  (cytoplasm)
   Genes: YALI0D06930g or YALI0D10131g
   Evidence: PMID 12902239

93. alcohol dehydrogenase, (acetaldehyde to ethanol), EC 1.1.1.1
   acetaldehyde + H+ + NADH → ethanol + NAD  (cytoplasm)
   Genes: YALI0A15147g or YALI0A16379g or YALI0D25630g or YALI0E07766g or YALI0E17787g
   Evidence: PMID 12499363

94. alcohol dehydrogenase (ethanol to acetaldehyde), EC 1.1.1.1
   ethanol + NAD → acetaldehyde + H+ + NADH  (cytoplasm)
   Genes: YALI0A15147g or YALI0A16379g or YALI0D25630g or YALI0E07766g or YALI0E17787g
   Evidence: PMID 12702265
   Note: Reaction included due to orthology with S. cerevisiae gene, added by getModelFromHomology

95. acetaldehyde dehydrogenase, EC 1.2.1.3
   acetaldehyde + H2O + NAD → acetate + H+ + NADH  (cytoplasm)
   Genes: YALI0C03025g or YALI0D07942g or YALI0E00264g or YALI0F04444g
   Note: Reaction included due to bidirectional BLAST with S. cerevisiae gene, added by getModelFromHomology

96. tyrosine transaminase, EC 2.6.1.57, 2.6.1.7
   3-(4-hydroxyphenyl)pyruvate + L-alanine ⇌ L-tyrosine + pyruvate  (cytoplasm)
   Genes: YALI0C05258g
   Evidence: PMID 9491082, 9491083
   Note: Reaction included due to orthology with S. cerevisiae gene, added by getModelFromHomology

97. chorismate mutase, EC 5.4.99.5
   chorismate → prephenate  (cytoplasm)
   Genes: YALI0E17479g
   Evidence: PMID 3027508
   Note: Reaction included due to orthology and bidirectional BLAST with S. cerevisiae gene, added by getModelFromHomology

98. prephenate dehydratase, EC 4.2.1.51
   H+ + prephenate → CO2 + H2O + keto-phenylpyruvate  (cytoplasm)
   Genes: YALI0B17336g
   Evidence: PMID 7502583
   Note: Reaction included due to orthology with S. cerevisiae gene, added by getModelFromHomology

99. enolase, EC 4.2.1.11
   2-phospho-D-glyceric acid ⇌ H2O + phosphoenolpyruvate  (cytoplasm)
   Genes: YALI0F16819g
   Evidence: PMID 7520111
   Note: Reaction included due to orthology and bidirectional BLAST with S. cerevisiae gene, added by getModelFromHomology

100. pyruvate kinase, EC 2.7.1.40
   ADP + H+ + phosphoenolpyruvate → ATP + pyruvate  (cytoplasm)
   Genes: YALI0F09185g
   Evidence: PMID 6185493
   Note: Reaction included due to orthology and bidirectional BLAST with S. cerevisiae gene, added by getModelFromHomology

101. arginase, EC 3.5.3.1
   H2O + L-arginine → ornithine + urea  (cytoplasm)
   Genes: YALI0E07535g
   Note: Reaction included due to orthology and bidirectional BLAST with S. cerevisiae gene, added by getModelFromHomology

102. ornithine carbamoyltransferase, EC 2.1.3.3
   carbamoyl phosphate + ornithine → H+ + L-citrulline + phosphate  (cytoplasm)
   Genes: YALI0D14894g
   Note: Reaction included due to orthology and bidirectional BLAST with S. cerevisiae gene, added by getModelFromHomology

Subsystem: Biosynthesis of secondary metabolites